Carbon fixation in photosynthetic organisms in Cellvibrio gilvus (strain ATCC 13127 / NRRL B-14078)
Subsystem of Path2Models BMID000000140516, a genome-scale metabolic model of Cellvibrio gilvus (strain ATCC 13127 / NRRL B-14078). It holds 19 reactions and 17 genes.
The model assigns no subsystems; reactions are grouped by the KEGG pathway of their KEGG reaction, so a group may be only a fragment of its pathway. Arrows are two-way because the pipeline did not curate directions.

- D-fructofuranose 1,6-bisphosphate(4-) <-> D-glyceraldehyde 3-phosphate + glycerone phosphate in the intracellular. D-fructose-1,6-bisphosphate D-glyceraldehyde-3-phosphate-lyase (glycerone-phosphate-forming) (EC 4.1.2.13), encoded by Celgi_2759. KEGG R01068, R01070.
- H(+) + NADH(2-) + 3-phosphonato-D-glyceroyl phosphate(4-) <-> D-glyceraldehyde 3-phosphate + NAD(+) + phosphate in the intracellular. D-glyceraldehyde-3-phosphate:NAD+ oxidoreductase (phosphorylating) (EC 1.2.1.12, 1.2.1.13, 1.2.1.59), encoded by Celgi_1641. KEGG R01061.
- glycerone phosphate <-> D-glyceraldehyde 3-phosphate in the intracellular. D-glyceraldehyde-3-phosphate aldose-ketose-isomerase (EC 5.3.1.1), encoded by Celgi_1643. KEGG R01015.
- sedoheptulose 7-phosphate(2-) + D-glyceraldehyde 3-phosphate <-> D-xylulose 5-phosphate(2-) + D-ribose 5-phosphate in the intracellular. Sedoheptulose-7-phosphate:D-glyceraldehyde-3-phosphate glycolaldehyde transferase (EC 2.2.1.1), encoded by Celgi_1651. KEGG R01641.
- D-ribulose 5-phosphate(2-) <-> D-ribose 5-phosphate in the intracellular. D-ribose-5-phosphate aldose-ketose-isomerase (EC 5.3.1.20, 5.3.1.6), encoded by Celgi_2192. KEGG R01056.
- D-xylulose 5-phosphate(2-) <-> D-ribulose 5-phosphate(2-) in the intracellular. D-Ribulose-5-phosphate 3-epimerase (EC 5.1.3.1), encoded by Celgi_1769. KEGG R01529.
- D-xylulose 5-phosphate(2-) + D-erythrose 4-phosphate(2-) <-> D-glyceraldehyde 3-phosphate + beta-D-fructofuranose 6-phosphate(2-) in the intracellular. D-Fructose 6-phosphate:D-glyceraldehyde-3-phosphate glycolaldehyde transferase (EC 2.2.1.1), encoded by Celgi_1651. KEGG R01067, R01830.
- H(+) + 3-phosphonato-D-glyceroyl phosphate(4-) + NADPH <-> NADP(+) + D-glyceraldehyde 3-phosphate + phosphate in the intracellular. D-glyceraldehyde-3-phosphate:NADP+ oxidoreductase (phosphorylating) (EC 1.2.1.13, 1.2.1.59), encoded by Celgi_1641. KEGG R01063.
- H(+) + oxaloacetate + NADPH <-> NADP(+) + (S)-malate in the intracellular. (S)-malate:NADP+ oxidoreductase (EC 1.1.1.299, 1.1.1.82), encoded by Celgi_0934 or Celgi_1856. KEGG R00343.
- H(+) + NADH(2-) + oxaloacetate <-> NAD(+) + (S)-malate in the intracellular. (S)-malate:NAD+ oxidoreductase (EC 1.1.1.299, 1.1.1.37, 1.1.1.38), encoded by Celgi_0934 or Celgi_1856. KEGG R00342.
- NAD(+) + (S)-malate <-> NADH(2-) + CO(2) + pyruvate in the intracellular. (S)-malate:NAD+ oxidoreductase (decarboxylating) (EC 1.1.1.38, 1.1.1.39, 1.1.1.40, 4.1.1.3), encoded by Celgi_2632. KEGG R00214.
- H(+) + oxaloacetate + phosphate <-> CO(2) + H2O + phosphoenolpyruvate in the intracellular. phosphate:oxaloacetate carboxy-lyase (adding phosphate;phosphoenolpyruvate-forming) (EC 4.1.1.31), encoded by Celgi_1195 or Celgi_0626. KEGG R00345.
- CO(2) + ADP + phosphoenolpyruvate <-> ATP + oxaloacetate in the intracellular. ATP:oxaloacetate carboxy-lyase (transphosphorylating;phosphoenolpyruvate-forming) (EC 4.1.1.49), encoded by Celgi_0626 or Celgi_1195. KEGG R00341.
- oxaloacetate + L-glutamate <-> 2-oxoglutarate + L-aspartate(1-) in the intracellular. L-Aspartate:2-oxoglutarate aminotransferase (EC 2.6.1.1), encoded by Celgi_0427. KEGG R00355.
- pyruvate + L-glutamate <-> 2-oxoglutarate + L-alanine zwitterion in the intracellular. L-Alanine:2-oxoglutarate aminotransferase (EC 2.6.1.2), encoded by Celgi_0427 or Celgi_1857. KEGG R00258.
- pyruvate + ATP + phosphate <-> H(+) + diphosphate(3-) + AMP + phosphoenolpyruvate in the intracellular. ATP:pyruvate,phosphate phosphotransferase (EC 2.7.9.1), encoded by Celgi_1235. KEGG R00206.
- H2O + D-fructofuranose 1,6-bisphosphate(4-) <-> beta-D-fructofuranose 6-phosphate(2-) + phosphate in the intracellular. D-Fructose-1,6-bisphosphate 1-phosphohydrolase (EC 3.1.3.11), encoded by Celgi_1623 or Celgi_2417. KEGG R00762, R04780.
- D-erythrose 4-phosphate(2-) + glycerone phosphate <-> sedoheptulose 1,7-bisphosphate(4-) in the intracellular. Sedoheptulose 1,7-bisphosphate D-glyceraldehyde-3-phosphate-lyase (EC 4.1.2.-, 4.1.2.13), encoded by Celgi_2759. KEGG R01829.
- 3-phosphonato-D-glyceroyl phosphate(4-) + ADP <-> 3-phospho-D-glycerate + ATP in the intracellular. ATP:3-phospho-D-glycerate 1-phosphotransferase (EC 2.7.2.3), encoded by Celgi_1642. KEGG R01512.